GCA_001729785.1 (dienerlab/2026_strain_course): vanillin and vanillate degradation II
Organism: an organism or community that the file does not name
3 reactions and 11 genes.

reaction | equation | compartment | EC | gene rule | PMID
rxn03969_c0: vanillin:NAD oxidoreductase | H2O + NAD + Vanillin => 2 H+ + NADH + Vanillate | cytosol | 1.2.1.67 | CP017183_1_1105 or CP017183_1_2023 or CP017183_1_2067 or CP017183_1_2127 or CP017183_1_2278 or CP017183_1_3573 or CP017183_1_3857 or CP017183_1_4143 or CP017183_1_558 or CP017183_1_567 or CP017183_1_582 | -
rxn10902_c0: G6PDH1 | NAD + D-glucose-6-phosphate => H+ + NADH + 6-phospho-D-glucono-1-5-lactone | cytosol | 1.2.1.67 | CP017183_1_1105 or CP017183_1_2023 or CP017183_1_2067 or CP017183_1_3573 or CP017183_1_3857 or CP017183_1_582 | -
rxn12681_c0: Vanillin: NAD oxidoreductase (34dhbald) | H2O + NAD + Protocatechualdehyde <=> H+ + NADH + Protocatechuate | cytosol | 1.2.1.67 | CP017183_1_1105 or CP017183_1_2023 or CP017183_1_2067 or CP017183_1_2127 or CP017183_1_2278 or CP017183_1_3573 or CP017183_1_3857 or CP017183_1_4143 or CP017183_1_558 or CP017183_1_567 or CP017183_1_582 | -